One subsystem of iPfu, Genome-scale metabolic model of Pyrococcus furiosus Strain DSM 3638 (zhanglab/GEM-iPfu), a genome-scale metabolic model of an organism or community that the file does not name: 4 reactions and 3 genes.

reaction | equation | compartment | EC | gene rule | PMID
Thiamin hydrolase | H2O + Thiamine <=> Proton (H+) + 4-Amino-5-hydroxymethyl-2-methylpyrimidine + 5-(2-Hydroxyethyl)-4-methylthiazole | cytosol | 3.5.99.2 | PF1338 | -
4-amino-5-aminomethyl-2-methylpyrimidine aminohydrolase | H2O + 4-Amino-5-aminomethyl-2-methylpyrimidine <=> Ammonia + 4-Amino-5-hydroxymethyl-2-methylpyrimidine | cytosol | 3.5.99.2, 3.5.99.- | PF1338 and PF1337 | -
ATP:4-methyl-5-(2-hydroxyethyl)-thiazole 2-phosphotransferase | ATP + 5-(2-Hydroxyethyl)-4-methylthiazole <=> ADP + 4-Methyl-5-(2-phosphoethyl)-thiazole | cytosol | 2.7.1.50 | PF1335 | -
N-formyl-4-amino-5-aminomethyl-2-methylpyrimidine amidohydrolase | H2O + N-Formyl-4-amino-5-aminomethyl-2-methylpyrimidine <=> Formate (For) + 4-Amino-5-aminomethyl-2-methylpyrimidine | cytosol | 3.5.1.- | PF1337 | -

Subsystem: "Thiamine metabolism"